GCF_964250425.1 (pascalaldo/bigg_models_data): Nicotinate and nicotinamide metabolism
Organism: an organism or community that the file does not name
3 reactions and 2 genes.
The model file names no subsystems; reactions are grouped by the subsystem or pathway that their identifiers have in BiGG, VMH, KEGG or MetaCyc, so a group may be only a fragment of its pathway.

1. L-aspartate oxidase (ASPO2), EC 1.4.1.21
   L-Aspartate + NAD+ -> 2 H+ + Iminoaspartate + NADH  (cytosol)
   Genes: CLOINNGCF_964250425_05445

2. L-aspartate oxidase (ASPO2y), EC 1.4.1.21
   L-Aspartate + NADP+ -> 2 H+ + Iminoaspartate + NADPH  (cytosol)
   Genes: CLOINNGCF_964250425_05445

3. NAPRTase (rev) (NAPRT), EC 2.4.2.11
   H+ + Nicotinate + 5-Phospho-alpha-D-ribose 1-diphosphate <-> Nicotinate D-ribonucleotide + Diphosphate  (cytosol)
   Genes: CLOINNGCF_964250425_09260

Genes: CLOINNGCF_964250425_05445, CLOINNGCF_964250425_09260